Reactions with no subsystem in an organism or community that the file does not name (part 1 of 6)
Subsystem of bin_196 (David-Lee86/min-com-choc), a genome-scale metabolic model of an organism or community that the file does not name. It holds 835 reactions and 1185 genes.

- ATP [cytosol] + L-glutamate [extracellular] + H2O [cytosol] -> ADP [cytosol] + phosphate [cytosol] + L-glutamate [cytosol] + H+ [cytosol]. L-Glutamate-ABC transport, encoded by (bin_196_contig95_10406_10582_+) or (bin_196_contig9_13004_13480_-) or (bin_196_contig95_10112_10300_+) or (bin_196_contig95_10644_10916_+) or (bin_196_contig9_12691_12969_-) or (bin_196_contig62_10253_10417_-) or (bin_196_contig62_10447_10947_-) or (bin_196_contig72_6070_6843_-) or (bin_196_contig46_1293_1685_-) or (bin_196_contig46_959_1231_-).
- 2-oxoglutarate + (S)-3-amino-2-methylpropanoate <-> L-glutamate + (S)-methylmalonate-semialdehyde in the cytosol. L-3-Amino-isobutanoate:2-oxoglutarate aminotransferase, encoded by (bin_196_contig118_6545_6907_-) or (bin_196_contig118_6001_6216_-) or (bin_196_contig118_6220_6588_-) or (bin_196_contig118_6922_7272_-).
- (R)-methylmalonate-semialdehyde <-> (S)-methylmalonate-semialdehyde in the cytosol. RXN-14056, no gene assigned.
- L-glutamate + (S)-2-aminobutanoate + ATP -> γ-L-glutamyl-(S)-2-aminobutanoate + ADP + phosphate + H+ in the cytosol. RXN-20400, encoded by (bin_196_contig96_22981_23130_-) or (bin_196_contig96_23314_23457_-) or (bin_196_contig96_22613_22957_-) or (bin_196_contig96_23442_23960_-).
- L-glutamate + L-alanine + ATP -> γ-L-glutamyl-D-alanine + ADP + phosphate + H+ in the cytosol. RXN-20406, encoded by (bin_196_contig96_22981_23130_-) or (bin_196_contig96_23314_23457_-) or (bin_196_contig96_22613_22957_-) or (bin_196_contig96_23442_23960_-).
- an aromatic amino acid + 2-oxoglutarate <-> an aromatic 2-oxo-acid + L-glutamate in the cytosol. L-Tyrosine:2-oxoglutarate aminotransferase, encoded by (bin_196_contig110_3030_3956_-) or (bin_196_contig110_4077_4274_-) or (bin_196_contig119_4124_4408_-) or (bin_196_contig119_3487_4146_-).
- L-leucine + 2-oxoglutarate <-> L-glutamate + 4-methyl-2-oxopentanoate in the cytosol. L-Leucine:2-oxoglutarate aminotransferase, encoded by (bin_196_contig122_3877_4200_+) or (bin_196_contig122_3270_3749_+) or (bin_196_contig119_4124_4408_-) or (bin_196_contig119_3487_4146_-).
- 2-oxoglutarate + L-alanine <-> L-glutamate + pyruvate in the cytosol. L-Alanine:2-oxoglutarate aminotransferase, encoded by bin_196_contig72_2_148_+.
- a (6S)-5-formyltetrahydrofolate + L-glutamate + ATP -> a (6S)-5-formyltetrahydrofolate + ADP + phosphate in the cytosol. RXN-6341, encoded by (bin_196_contig72_13230_13694_-) or (bin_196_contig72_13726_14403_-).
- L-glutamate + tetrahydropteroate + ATP -> 5,6,7,8-tetrahydrofolate + phosphate + ADP + H+ in the cytosol. RXN2DNV-43, encoded by (bin_196_contig72_13230_13694_-) or (bin_196_contig72_13726_14403_-).
- L-aspartate + 2-oxoglutarate <-> oxaloacetate + L-glutamate in the cytosol. L-Aspartate:2-oxoglutarate aminotransferase, encoded by (bin_196_contig74_7801_7959_-) or (bin_196_contig110_4077_4274_-) or (bin_196_contig74_7489_7686_-) or (bin_196_contig74_7240_7374_-) or (bin_196_contig110_3030_3956_-) or (bin_196_contig74_8167_8343_-) or (bin_196_contig74_8012_8155_-).
- L-cysteate + 2-oxoglutarate <-> 3-sulfopyruvate + L-glutamate in the cytosol. L-Cysteate:2-oxoglutarate aminotransferase, encoded by (bin_196_contig74_7801_7959_-) or (bin_196_contig110_4077_4274_-) or (bin_196_contig74_7489_7686_-) or (bin_196_contig74_7240_7374_-) or (bin_196_contig110_3030_3956_-) or (bin_196_contig74_8167_8343_-) or (bin_196_contig74_8012_8155_-).
- L-tryptophan + 2-oxoglutarate <-> (indol-3-yl)pyruvate + L-glutamate in the cytosol. L-Tryptophan:2-oxoglutarate aminotransferase, encoded by (bin_196_contig74_7801_7959_-) or (bin_196_contig110_4077_4274_-) or (bin_196_contig74_7489_7686_-) or (bin_196_contig74_7240_7374_-) or (bin_196_contig110_3030_3956_-) or (bin_196_contig74_8167_8343_-) or (bin_196_contig74_8012_8155_-).
- oxaloacetate + 2 H+ + 2 e- -> (S)-malate in the cytosol. RXN-16329, no gene assigned.
- (S)-malate + NAD+ -> pyruvate + CO2 + NADH in the cytosol. malate dehydrogenase (decarboxylating) (NAD+), encoded by (bin_196_contig116_19047_19724_+) or (bin_196_contig116_19749_20084_+) or (bin_196_contig116_18430_19032_+).
- pyruvate + hydroxylamine -> pyruvic oxime + H2O in the cytosol. RXN-3482, no gene assigned.
- ubiquinone-6 + pyruvate + H2O -> ubiquinol-6 + CO2 + acetate in the cytosol. RXN-11496-YEAST, encoded by (bin_196_contig48_1183_1749_-) or (bin_196_contig48_1764_2732_-).
- acetic acid <-> acetate + H+ in the cytosol. RXN-22319, no gene assigned.
- acetyl-CoA + citrate <-> acetate + (3S)-citryl-CoA in the cytosol. Acetyl-CoA:citrate CoA-transferase, encoded by (bin_196_contig77_4904_6094_-) or (bin_196_contig77_4584_4955_-).
- (3S)-citryl-CoA <-> oxaloacetate + acetyl-CoA in the cytosol. (3S)-Citryl-CoA oxaloacetate-lyase, encoded by bin_196_contig77_6197_6979_-.
- ATP + acetyl-CoA + hydrogencarbonate -> ADP + phosphate + malonyl-CoA + H+ in the cytosol. acetyl-CoA carboxylase, encoded by (bin_196_contig104_11353_12273_-) or (bin_196_contig104_12284_12508_-) or (bin_196_contig104_12520_12750_-) or (bin_196_contig76_10182_11141_-) or (bin_196_contig72_15270_15536_-) or (bin_196_contig72_14619_14891_-) or (bin_196_contig104_10923_11369_-) or (bin_196_contig72_15014_15205_-).
- malonyl-CoA + a holo [PedN acyl-carrier protein] -> CoA + a malonyl[PedN acyl-carrier protein] in the cytosol. RXN-20498, encoded by bin_196_contig130_5669_6478_-.
- malonyl-CoA + a holo [BryU acyl-carrier protein] -> CoA + a malonyl-[BryU acyl-carrier protein] in the cytosol. RXN-20481, encoded by bin_196_contig130_5669_6478_-.
- malonyl-CoA + a holo [PedD acyl-carrier protein] -> CoA + a malonyl-[PedD acyl-carrier protein] in the cytosol. RXN-20490, encoded by bin_196_contig130_5669_6478_-.
- malonyl-CoA + a holo [BryP acyl-carrier protein] -> CoA + a malonyl-[BryP acyl-carrier protein] in the cytosol. RXN-20482, encoded by bin_196_contig130_5669_6478_-.
- an [MbtD non-ribosomal peptide synthase] + malonyl-CoA -> CoA + a malonyl-[MbtD non-ribosomal peptide synthase] in the cytosol. RXN185E-16, encoded by bin_196_contig130_5669_6478_-.
- L-methionine + acetyl-CoA -> N-acetyl-L-methionine + CoA + H+ in the cytosol. RXN0-6948, encoded by (bin_196_contig82_6969_7505_-) or (bin_196_contig82_7930_8121_-) or (bin_196_contig82_7688_7933_-) or (bin_196_contig82_9456_10232_-) or (bin_196_contig82_7447_7668_-).
- a cytidine34 in [elongator tRNAmet] + ATP + acetyl-CoA + H2O <-> an N4-acetylcytidine34 in [elongator tRNAmet] + ADP + phosphate + CoA + H+ in the cytosol. TmcA, encoded by (bin_196_contig99_9601_9894_+) or (bin_196_contig99_11019_11387_+) or (bin_196_contig99_10000_10149_+) or (bin_196_contig99_9848_10708_+).
- acetyl-CoA + an N-terminal L-alanyl-[S18 protein of 30S ribosome] -> an N-terminal N-acetyl-L-alanyl-[S18 protein of 30S ribosome] + CoA + H+ in the cytosol. acetyl-CoA:ribosomal-protein-L-alanine N-acetyltransferase, encoded by (bin_196_contig130_17416_17550_-) or (bin_196_contig17_312_752_+) or (bin_196_contig74_245_685_-) or (bin_196_contig70_4232_4405_+) or (bin_196_contig70_4516_4671_+).
- an N-terminal L-alanyl-[S5 protein of 30S ribosome] + acetyl-CoA -> an N-terminal N-acetyl-L-alanyl-[S5 protein of 30S ribosome] + CoA + H+ in the cytosol. RXN-18434, encoded by (bin_196_contig130_17416_17550_-) or (bin_196_contig17_312_752_+) or (bin_196_contig74_245_685_-) or (bin_196_contig70_4232_4405_+) or (bin_196_contig70_4516_4671_+).
- glycolyl-CoA + H2O + oxaloacetate -> 1,2-dihydroxypropane-1,2,3-tricarboxylate + CoA + H+ in the cytosol. citrate synthase, encoded by (bin_196_contig29_2376_2687_-) or (bin_196_contig29_2810_3604_-).
- D-tartrate <-> H2O + oxaloacetate in the cytosol. D(-)-tartrate dehydratase, encoded by (bin_196_contig121_18834_19181_+) or (bin_196_contig121_19914_20063_+) or (bin_196_contig121_20176_20436_+).
- (S)-malate + NADP+ <-> H+ + NADPH + oxaloacetate in the cytosol. (S)-Malate:NADP+ oxidoreductase, no gene assigned.
- oxaloacetate + H+ -> pyruvate + CO2 in the cytosol. Oxaloacetate carboxy-lyase, no gene assigned.
- L-alanine + a 2-oxo carboxylate <-> pyruvate + an L-amino acid in the cytosol. alanine-oxo-acid transaminase, encoded by bin_196_contig72_2_148_+.
- an L-amino acid <-> a D-amino acid in the cytosol. amino-acid racemase, encoded by (bin_196_contig86_21679_22503_-) or (bin_196_contig82_312_869_-) or (bin_196_contig82_59_421_-).
- an electron-transfer quinone + H2O + a D-amino acid -> an electron-transfer quinol + a 2-oxo carboxylate + ammonium in the cytosol. D-amino acid dehydrogenase (quinone), encoded by (bin_196_contig23_3441_3830_-) or (bin_196_contig23_3823_3981_-) or (bin_196_contig23_4124_4681_-).
- a 2-oxo carboxylate + ammonium + 2 e- + 2 H+ -> a D-amino acid + H2O in the cytosol. RXN0-6678, no gene assigned.
- an electron-transfer quinol [cytosol] + nitrate [cytosol] + 2 H+ [cytosol] -> an electron-transfer quinone [cytosol] + 2 H+ [extracellular] + nitrite [cytosol] + H2O [cytosol]. nitrate reductase, encoded by (bin_196_contig137_7822_8274_+) or (bin_196_contig137_7097_7480_+) or (bin_196_contig137_4361_5344_+) or (bin_196_contig137_9320_9745_+) or (bin_196_contig137_9787_9999_+) or (bin_196_contig137_8325_8561_+) or (bin_196_contig137_3349_4017_+) or (bin_196_contig137_5211_6620_+) or (bin_196_contig137_6894_7100_+) or (bin_196_contig137_7495_7728_+) or (bin_196_contig137_4047_4352_+).
- an electron-transfer quinone + NADPH + H+ -> an electron-transfer quinol + NADP+ in the cytosol. NADPH dehydrogenase (quinone), encoded by bin_196_contig68_13071_13229_-.
- 2 an electron-transfer quinol [cytosol] + dioxygen [cytosol] + 5 H+ [cytosol] -> 2 an electron-transfer quinone [cytosol] + 5 H+ [extracellular] + 2 H2O [cytosol]. cytochrome bo3 ubiquinol oxidase, encoded by (bin_196_contig24_11106_11291_+) or (bin_196_contig24_10116_10346_+) or (bin_196_contig24_9767_10105_+) or (bin_196_contig24_10346_10960_+) or (bin_196_contig24_8690_8983_+) or (bin_196_contig24_7411_8358_+) or (bin_196_contig24_8362_8631_+) or (bin_196_contig24_8991_9707_+).
- an electron-transfer quinone + 2 H+ + 2 e- -> an electron-transfer quinol in the cytosol. RXN0-5259, no gene assigned.
- 2 an electron-transfer quinol [cytosol] + 4 H+ [cytosol] + dioxygen [cytosol] -> 2 an electron-transfer quinone [cytosol] + 4 H+ [extracellular] + 2 H2O [cytosol]. RXN-20992, encoded by (bin_196_contig85_23156_23365_-) or (bin_196_contig85_22989_23153_-).
- 3 an electron-transfer quinone + protoporphyrinogen IX -> 3 an electron-transfer quinol + protoporphyrin IX in the cytosol. RXN-21482, encoded by (bin_196_contig32_488_727_-) or (bin_196_contig32_755_934_-).
- protoporphyrin IX + 6 H+ + 6 e- -> protoporphyrinogen IX in the cytosol. RXN-16330, no gene assigned.
- protoporphyrinogen IX + 3 dioxygen -> protoporphyrin IX + 3 hydrogen peroxide in the cytosol. oxygen-dependent protoporphyrinogen oxidase, encoded by (bin_196_contig32_488_727_-) or (bin_196_contig32_755_934_-).
- an electron-transfer quinone [cytosol] + 2 H+ [extracellular] + 2 e- [cytosol] -> an electron-transfer quinol [cytosol]. RXN0-5259, no gene assigned.
- an electron-transfer quinone + NAD(P)H + H+ -> an electron-transfer quinol + NAD(P)+ in the cytosol. NADH dehydrogenase (Menaquinone 7 & cpd00418 proton), encoded by (bin_196_contig22_634_1206_+) or (bin_196_contig22_1286_1534_+).
- D-glycerate + NAD(P)+ <-> hydroxypyruvate + NAD(P)H + H+ in the cytosol. D-Glycerate:NADP+ 2-oxidoreductase, encoded by (bin_196_contig109_30498_31013_-) or (bin_196_contig133_61424_61663_+) or (bin_196_contig109_31104_31337_-) or (bin_196_contig108_11783_12139_-) or (bin_196_contig133_60751_61452_+).
- a protein with a disulfide bond + NAD(P)H + H+ -> a protein with reduced L-cysteine residues + NAD(P)+ in the cytosol. NAD(P)H2:protein-disulfide oxidoreductase, encoded by (bin_196_contig12_1277_1894_-) or (bin_196_contig12_496_1320_-) or (bin_196_contig12_172_438_-) or (bin_196_contig102_11059_11391_-) or (bin_196_contig62_1_336_+).
- sn-glycerol 1-phosphate + NAD(P)+ <-> glycerone phosphate + NAD(P)H + H+ in the cytosol. AraM, encoded by (bin_196_contig74_9995_10609_-) or (bin_196_contig74_9791_9970_-).
- D-sedoheptulose 1,7-bisphosphate <-> glycerone phosphate + D-erythrose 4-phosphate in the cytosol. Sedoheptulose 1,7-bisphosphate D-glyceraldehyde-3-phosphate-lyase, encoded by bin_196_contig81_11838_12866_+.
- β-D-fructofuranose 1-phosphate <-> glycerone phosphate + D-glyceraldehyde in the cytosol. D-Fructose 1-phosphate D-glyceraldehyde-3-phosphate-lyase, encoded by bin_196_contig81_11838_12866_+.
- D-sedoheptulose 1-phosphate <-> glycerone phosphate + D-erythrose in the cytosol. RXN-19916, encoded by bin_196_contig81_11838_12866_+.
- glycerone phosphate + NADH + H+ -> sn-glycerol 3-phosphate + NAD+ in the cytosol. glycerol-3-phosphate dehydrogenase [NAD+], encoded by (bin_196_contig44_1354_2034_-) or (bin_196_contig44_2031_2630_-).
- menaquinone-9 + sn-glycerol 3-phosphate -> menaquinol-9 + glycerone phosphate in the cytosol. RXN-21405, encoded by (bin_196_contig133_29943_30122_+) or (bin_196_contig133_31081_31452_+) or (bin_196_contig133_30091_30906_+).
- menaquinol-9 [cytosol] + nitrate [cytosol] + 2 H+ [cytosol] -> menaquinone-9 [cytosol] + 2 H+ [extracellular] + nitrite [cytosol] + H2O [cytosol]. RXN-21815, encoded by (bin_196_contig137_7822_8274_+) or (bin_196_contig137_7097_7480_+) or (bin_196_contig137_4361_5344_+) or (bin_196_contig137_9320_9745_+) or (bin_196_contig137_9787_9999_+) or (bin_196_contig137_8325_8561_+) or (bin_196_contig137_3349_4017_+) or (bin_196_contig137_5211_6620_+) or (bin_196_contig137_6894_7100_+) or (bin_196_contig137_7495_7728_+) or (bin_196_contig137_4047_4352_+).
- menaquinone-9 [cytosol] + 2 H+ [extracellular] + 2 e- [cytosol] -> menaquinol-9 [cytosol]. RXN-21413, no gene assigned.
- 2 menaquinol-9 [cytosol] + 4 H+ [cytosol] + dioxygen [cytosol] -> 2 menaquinone-9 [cytosol] + 4 H+ [extracellular] + 2 H2O [cytosol]. RXN-21392, encoded by (bin_196_contig85_23156_23365_-) or (bin_196_contig85_22989_23153_-).
- menaquinone-9 + succinate -> menaquinol-9 + fumarate in the cytosol. RXN-21393, encoded by (bin_196_contig121_16458_16619_-) or (bin_196_contig121_14209_14679_-) or (bin_196_contig121_15650_16447_-) or (bin_196_contig29_6270_6707_+) or (bin_196_contig121_15335_15511_-) or (bin_196_contig121_13910_14131_-) or (bin_196_contig29_4247_4636_+) or (bin_196_contig121_14932_15234_-) or (bin_196_contig29_5497_6270_+) or (bin_196_contig121_14682_14924_-) or (bin_196_contig29_6962_7474_+).
- L-cysteine + fumarate -> S-(2-succinyl)-L-cysteine in the cytosol. RXN-22606, no gene assigned.
- glutathione + fumarate -> S-(2-succinyl)-glutathione in the cytosol. RXN-22643, no gene assigned.
- a rhodoquinol + fumarate -> a rhodoquinone + succinate in the cytosol. RXN-14963, encoded by (bin_196_contig121_16458_16619_-) or (bin_196_contig121_14209_14679_-) or (bin_196_contig121_15650_16447_-) or (bin_196_contig29_6270_6707_+) or (bin_196_contig121_15335_15511_-) or (bin_196_contig121_13910_14131_-) or (bin_196_contig29_4247_4636_+) or (bin_196_contig121_14932_15234_-) or (bin_196_contig29_5497_6270_+) or (bin_196_contig121_14682_14924_-) or (bin_196_contig29_6962_7474_+).
- a rhodoquinone + 2 H+ + 2 e- -> a rhodoquinol in the cytosol. RXN-14962, no gene assigned.
- ubiquinone-6 + succinate -> ubiquinol-6 + fumarate in the cytosol. succinate dehydrogenase (ubiquinone-6), mitochondrial, encoded by (bin_196_contig121_16458_16619_-) or (bin_196_contig121_14209_14679_-) or (bin_196_contig121_15650_16447_-) or (bin_196_contig29_6270_6707_+) or (bin_196_contig121_15335_15511_-) or (bin_196_contig121_13910_14131_-) or (bin_196_contig29_4247_4636_+) or (bin_196_contig121_14932_15234_-) or (bin_196_contig29_5497_6270_+) or (bin_196_contig121_14682_14924_-) or (bin_196_contig29_6962_7474_+).
- fumarate + 2 H+ + 2 e- -> succinate in the cytosol. RXN0-5245, no gene assigned.
- caldariellaquinone + succinate -> caldariellaquinol + fumarate in the cytosol. RXN-15378, encoded by (bin_196_contig121_16458_16619_-) or (bin_196_contig121_14209_14679_-) or (bin_196_contig121_15650_16447_-) or (bin_196_contig29_6270_6707_+) or (bin_196_contig121_15335_15511_-) or (bin_196_contig121_13910_14131_-) or (bin_196_contig29_4247_4636_+) or (bin_196_contig121_14932_15234_-) or (bin_196_contig29_5497_6270_+) or (bin_196_contig121_14682_14924_-) or (bin_196_contig29_6962_7474_+).
- canavaninosuccinate <-> L-canavanine + fumarate in the cytosol. RXN-22, encoded by (bin_196_contig82_6969_7505_-) or (bin_196_contig82_7930_8121_-) or (bin_196_contig82_7688_7933_-) or (bin_196_contig82_7447_7668_-).
- 5'-phosphoribosyl-4-(N-succinocarboxamide)-5-aminoimidazole <-> fumarate + 5-amino-1-(5-phospho-D-ribosyl)imidazole-4-carboxamide in the cytosol. 1-(5'-Phosphoribosyl)-5-amino-4-(N-succinocarboxamide)-imidazole, encoded by (bin_196_contig16_8200_8532_-) or (bin_196_contig16_8540_8809_-) or (bin_196_contig16_7514_8179_-).
- succinate + CoA + ATP <-> succinyl-CoA + ADP + phosphate in the cytosol. Succinate:CoA ligase (ADP-forming), encoded by (bin_196_contig29_12519_12881_+) or (bin_196_contig29_13500_13733_+) or (bin_196_contig29_13769_13927_+) or (bin_196_contig29_11975_12490_+) or (bin_196_contig29_13142_13378_+) or (bin_196_contig29_12996_13142_+).
- L-ornithine + succinyl-CoA -> H+ + N2-succinyl-L-ornithine + CoA in the cytosol. ornithine N-succinyltransferase, encoded by (bin_196_contig37_10214_10627_+) or (bin_196_contig37_9650_10078_+).
- O-succinyl-L-homoserine + methanethiol <-> L-methionine + succinate + H+ in the cytosol. O-succinylhomoserine lyase (methanethiol), encoded by bin_196_contig82_17972_18706_-.
- L-methionine + hydrogen peroxide -> L-methionine S-oxide + H2O in the cytosol. L-methionine S-oxide reductase (H2O2), no gene assigned.
- L-methionine + hydrogen peroxide -> L-methionine-(S)-S-oxide + H2O in the cytosol. RXN0-7187, no gene assigned.
- L-methionine + hydrogen peroxide -> L-methionine-(R)-S-oxide + H2O in the cytosol. RXN0-7188, no gene assigned.
- 2 S-adenosyl-L-methionine + a [2-oxoglutarate-dehydrogenase E2 protein] N6-octanoyl-L-lysine + 2 a sulfurated + 2 a reduced [2Fe-2S] ferredoxin <-> a [2-oxoglutarate dehydrogenase E2 protein] N6-lipoyl-L-lysine + 2 L-methionine + 2 5'-deoxyadenosine + 2 an unsulfurated + 2 an oxidized [2Fe-2S] ferredoxin in the cytosol. RXN-14959, encoded by (bin_196_contig8_370_744_+) or (bin_196_contig8_786_1004_+) or (bin_196_contig8_1_216_+).
- 5'-deoxyadenosine + H2O -> 5-deoxy-D-ribose + adenine in the cytosol. 5'-deoxyadenosine nuclosidase, encoded by bin_196_contig33_6965_7663_-.
- adenine + 2 hydroxyl radical -> isoguanine + H2O in the cytosol. RXN-15139, no gene assigned.
- ATP + 5-deoxy-D-ribose -> ADP + 5-deoxy-α-D-ribose 1-phosphate + H+ in the cytosol. RXN-21317, encoded by (bin_196_contig60_14879_15229_-) or (bin_196_contig60_14146_14901_-).
- 2 S-adenosyl-L-methionine + a [pyruvate dehydrogenase E2 protein] N6-octanoyl-L-lysine + 2 a sulfurated + 2 a reduced [2Fe-2S] ferredoxin <-> a [pyruvate dehydrogenase E2 protein] N6-lipoyl-L-lysine + 2 L-methionine + 2 5'-deoxyadenosine + 2 an unsulfurated + 2 an oxidized [2Fe-2S] ferredoxin in the cytosol. RXN-14957, encoded by (bin_196_contig8_370_744_+) or (bin_196_contig8_786_1004_+) or (bin_196_contig8_1_216_+).
- an [L-cysteine desulfurase]-S-sulfanyl-L-cysteine + an unsulfurated <-> an [L-cysteine desulfurase]-L-cysteine + a sulfurated in the cytosol. RXN-12587, no gene assigned.
- L-cysteine + an [L-cysteine desulfurase]-L-cysteine <-> L-alanine + an [L-cysteine desulfurase]-S-sulfanyl-L-cysteine in the cytosol. IscS, no gene assigned.
- an [L-cysteine desulfurase]-S-sulfanyl-L-cysteine + a carboxy-adenylated-[ThiS sulfur-carrier protein] + a reduced two electron carrier <-> a thiocarboxylated-[ThiS sulfur-carrier protein] + an [L-cysteine desulfurase]-L-cysteine + AMP + an oxidized electron carrier + 2 H+ in the cytosol. RXN-12621, no gene assigned.
- a [glutathione-S-transferase]-L-cysteine + glutathione + an oxidized electron carrier -> a [glutathione-S-transferase]-(glutathion-S-yl)-L-cysteine + a reduced two electron carrier in the cytosol. RXN-20697, no gene assigned.
- a [1-Cys-peroxiredoxin]-S-hydroxy-L-cysteine + a [glutathione-S-transferase]-(glutathion-S-yl)-L-cysteine + a reduced two electron carrier -> a [1-Cys-peroxiredoxin]-(glutathion-S-yl)-L-cysteine + a [glutathione-S-transferase]-L-cysteine + H2O + an oxidized electron carrier in the cytosol. RXN-20695, no gene assigned.
- a [1-Cys-peroxiredoxin]-(glutathion-S-yl)-L-cysteine + glutathione -> a [1-Cys-peroxiredoxin]-L-cysteine + glutathione disulfide in the cytosol. RXN-20696, no gene assigned.
- hydrogen peroxide + a [1-Cys-peroxiredoxin]-L-cysteine -> a [1-Cys-peroxiredoxin]-S-hydroxy-L-cysteine + H2O in the cytosol. RXN-22618, no gene assigned.
- a [1-Cys-peroxiredoxin]-S-hydroxy-L-cysteine + a reduced thioredoxin -> a [1-Cys-peroxiredoxin]-L-cysteine + an oxidized thioredoxin + H2O in the cytosol. RXN-22616, no gene assigned.
- an organic hydroperoxide + a [1-Cys-peroxiredoxin]-L-cysteine -> a [1-Cys-peroxiredoxin]-S-hydroxy-L-cysteine + an alcohol in the cytosol. RXN-20694, no gene assigned.
- a [protein]-L-methionine + an oxidized thioredoxin + H2O <-> a protein-L-methionine-(S)-S-oxide + a reduced thioredoxin in the cytosol. MsrA, encoded by bin_196_contig73_1433_1966_-.
- a reduced thioredoxin + an organic hydroperoxide -> an oxidized thioredoxin + H2O + an alcohol in the cytosol. 1.11.1.15-RXN, encoded by (bin_196_contig116_13191_13754_-) or (bin_196_contig99_4422_4709_-) or (bin_196_contig82_5806_6018_+) or (bin_196_contig82_6319_6672_+) or (bin_196_contig19_2787_3215_+).
- a reduced thioredoxin + hydrogen peroxide -> an oxidized thioredoxin + 2 H2O in the cytosol. RXN0-267, encoded by (bin_196_contig116_13191_13754_-) or (bin_196_contig99_4422_4709_-) or (bin_196_contig82_5806_6018_+) or (bin_196_contig82_6319_6672_+) or (bin_196_contig19_2787_3215_+).
- a reduced thioredoxin + an organic hydroperoxide -> an oxidized thioredoxin + H2O + an alcohol in the cytosol. RXN0-5468, encoded by (bin_196_contig116_13191_13754_-) or (bin_196_contig99_4422_4709_-) or (bin_196_contig82_5806_6018_+) or (bin_196_contig82_6319_6672_+) or (bin_196_contig19_2787_3215_+).
- a reduced thioredoxin + hydrogen peroxide -> an oxidized thioredoxin + 2 H2O in the cytosol. RXN0-267, encoded by (bin_196_contig116_13191_13754_-) or (bin_196_contig99_4422_4709_-) or (bin_196_contig82_5806_6018_+) or (bin_196_contig82_6319_6672_+) or (bin_196_contig19_2787_3215_+).
- a reduced thioredoxin + a [2-Cys peroxiredoxin] with a disulfide bond -> an oxidized thioredoxin + a [2-Cys peroxiredoxin] with reduced L-cysteine residues in the cytosol. RXN0-5468, no gene assigned.
- a [2-Cys peroxiredoxin] with reduced L-cysteine residues + an organic hydroperoxide -> a [2-Cys peroxiredoxin] with hydroxylated L-cysteine + an alcohol in the cytosol. RXN-19953, no gene assigned.
- a [2-Cys peroxiredoxin] with hydroxylated L-cysteine -> a [2-Cys peroxiredoxin] with a disulfide bond + H2O in the cytosol. RXN-19954, no gene assigned.
- a [2-Cys peroxiredoxin] with a disulfide bond + a reduced -> a [2-Cys peroxiredoxin] with reduced L-cysteine residues + an oxidized in the cytosol. RXN-20692, no gene assigned.
- a [2-Cys peroxiredoxin] with reduced L-cysteine residues + hydrogen peroxide -> a [2-Cys peroxiredoxin] with hydroxylated L-cysteine + H2O in the cytosol. RXN-22619, no gene assigned.
- a reduced glutaredoxin + a [2-Cys peroxiredoxin] with a disulfide bond -> an oxidized glutaredoxin + a [2-Cys peroxiredoxin] with reduced L-cysteine residues in the cytosol. RXN-20688, no gene assigned.
- 2 glutathione + an oxidized glutaredoxin -> glutathione disulfide + a reduced glutaredoxin in the cytosol. glutaredoxin reductase (glutathione), no gene assigned.
- S-sulfanylglutathione + glutathione <-> hydrogen sulfide + glutathione disulfide in the cytosol. RXN-15348, no gene assigned.
- 2 S-sulfanylglutathione + a reduced two electron carrier <-> bisorganyltrisulfane + hydrogen sulfide + an oxidized electron carrier in the cytosol. RXN-10851, no gene assigned.
- (S)-2-acetolactate + an oxidized electron carrier + H+ -> diacetyl + CO2 + a reduced two electron carrier in the cytosol. RXN-6081, no gene assigned.
- 4-imidazolone-5-propanoate + dioxygen + H2O + a reduced two electron carrier -> 4-oxoglutaramate + ammonium + formate + an oxidized electron carrier in the cytosol. rxn11487, no gene assigned.
- 4-oxoglutaramate + H2O -> 2-oxoglutarate + ammonium in the cytosol. rxn00201, no gene assigned.
- L-glutamine + 2-oxoglutarate + NADH + H+ -> 2 L-glutamate + NAD+ in the cytosol. L-glutamate:NAD+ oxidoreductase (transaminating), encoded by (bin_196_contig14_3786_5660_-) or (bin_196_contig14_2357_3385_-) or (bin_196_contig93_19259_19582_-) or (bin_196_contig93_18570_19154_-) or (bin_196_contig14_7687_7971_-) or (bin_196_contig93_17783_18478_-) or (bin_196_contig93_18339_18560_-) or (bin_196_contig14_8009_8275_-) or (bin_196_contig14_7310_7561_-) or (bin_196_contig93_20978_21583_-) or (bin_196_contig14_5755_5991_-) or (bin_196_contig93_21687_23045_-) or (bin_196_contig93_20542_20943_-) or (bin_196_contig93_19597_20499_-) or (bin_196_contig14_3414_3776_-) or (bin_196_contig93_17139_17585_-) or (bin_196_contig14_6142_7320_-).
- (R)-2-hydroxyglutarate + NAD+ <-> 2-oxoglutarate + NADH + H+ in the cytosol. KETOGLUTREDUCT-RXN, encoded by bin_196_contig81_17795_18784_+.
- (S)-2-hydroxyglutarate + NAD+ <-> 2-oxoglutarate + NADH + H+ in the cytosol. (S)-alpha-hydroxyglutarate dehydrogenase, encoded by bin_196_contig81_17795_18784_+.
- (S)-2-hydroxyglutarate + an oxidized electron carrier <-> 2-oxoglutarate + a reduced two electron carrier in the cytosol. 2-hydroxyglutarate dehydrogenase, encoded by (bin_196_contig121_22140_22265_-) or (bin_196_contig81_17795_18784_+) or (bin_196_contig121_21792_22139_-).
- oxalosuccinate + H+ <-> 2-oxoglutarate + CO2 in the cytosol. Oxalosuccinate:NADP+ oxidoreductase (decarboxylating), no gene assigned.
- a [50S ribosomal subunit protein L16]-L-arginine81 + 2-oxoglutarate + dioxygen -> a [50S ribosomal subunit protein L16]-(3R)-3-hydroxy-L-arginine81 + succinate + CO2 in the cytosol. RXN0-7090, encoded by (bin_196_contig16_4749_5138_-) or (bin_196_contig16_4372_4620_-) or (bin_196_contig16_4003_4170_-).
- O-succinyl-L-homoserine + hydrogen sulfide <-> H+ + L-homocysteine + succinate in the cytosol. O-Succinyl-L-homoserine succinate-lyase (adding cysteine), encoded by bin_196_contig82_17972_18706_-.
- methylcob(III)alamin-[methionine synthase] + L-homocysteine -> cob(I)alamin-[methionine synthase] + L-methionine + H+ in the cytosol. RXN-21538, no gene assigned.
- a 5-methyltetrahydrofolate + cob(I)alamin-[methionine synthase] + H+ -> a tetrahydrofolate + methylcob(III)alamin-[methionine synthase] in the cytosol. RXN-21539, no gene assigned.
- formaldehyde + a tetrahydrofolate -> a 5,10-methylenetetrahydrofolate + H2O in the cytosol. formaldehyde thf binding, no gene assigned.
- an N10-formyltetrahydrofolate + an L-methionyl-[initiator tRNAMet] <-> a tetrahydrofolate + an N-formyl-L-methionyl-[initiator tRNAmet] + H+ in the cytosol. 10-formyltetrahydrofolate:L-methionyl-tRNA N-formyltransferase, encoded by (bin_196_contig15_6743_7276_+) or (bin_196_contig15_7385_7687_+).
- S-methyl-L-methionine + L-homocysteine -> H+ + 2 L-methionine in the cytosol. Homocysteine Methyltransferase, encoded by (bin_196_contig69_11037_11627_-) or (bin_196_contig69_11543_11950_-).
- S-adenosyl-L-methionine + L-homocysteine -> L-methionine + S-adenosyl-L-homocysteine + H+ in the cytosol. S-Adenosyl-L-methionine:L-homocysteine S-methyltransferase, encoded by (bin_196_contig69_11037_11627_-) or (bin_196_contig69_11543_11950_-).
- a 6-methoxy-3-methyl-2-all-trans-polyprenyl-1,4-benzoquinol + dioxygen + a reduced two electron carrier -> a 3-demethyubiquinol + H2O + an oxidized electron carrier in the cytosol. 3-demethoxyubiquinol 3-hydroxylase, encoded by (bin_196_contig27_2154_2534_+) or (bin_196_contig27_2609_2848_+) or (bin_196_contig27_1671_2102_+).
- 2-all-trans-hexaprenyl-6-methoxy-3-methyl-1,4-benzoquinol + dioxygen + a reduced two electron carrier -> 3-demethylubiquinol-6 + H2O + an oxidized electron carrier in the cytosol. 3-demethoxyubiquinol 3-hydroxylase, encoded by (bin_196_contig27_2154_2534_+) or (bin_196_contig27_2609_2848_+) or (bin_196_contig27_1671_2102_+).
- 2 S-adenosyl-L-methionine + N6-(3-methylbut-2-en-1-yl)-adenosine37 in tRNA + a sulfurated + a reduced two electron carrier -> 2-(methylsulfanyl)-N6-prenyladenosine37 in tRNA + S-adenosyl-L-homocysteine + an unsulfurated + 5'-deoxyadenosine + L-methionine + an oxidized electron carrier + 2 H+ in the cytosol. RXN0-5063, encoded by (bin_196_contig27_393_536_-) or (bin_196_contig27_585_1064_-) or (bin_196_contig27_1_252_-).
- S-adenosyl-L-methionine + N6-(3-methylbut-2-en-1-yl)-adenosine37 in tRNA + a sulfurated + a reduced two electron carrier -> N6-(3-methylbut-2-en-1-yl)-2-thioadenosine37 in tRNA + an unsulfurated + 5'-deoxyadenosine + L-methionine + an oxidized electron carrier + H+ in the cytosol. RXN-14480, no gene assigned.
- S-adenosyl-L-methionine + N6-(3-methylbut-2-en-1-yl)-2-thioadenosine37 in tRNA -> 2-(methylsulfanyl)-N6-prenyladenosine37 in tRNA + S-adenosyl-L-homocysteine + H+ in the cytosol. RXN-14481, no gene assigned.
- L-cysteine + a carboxy-adenylated-[ThiS sulfur-carrier protein] + a reduced two electron carrier -> L-alanine + a thiocarboxylated-[ThiS sulfur-carrier protein] + AMP + an oxidized electron carrier + 2 H+ in the cytosol. RXN-20037, encoded by (bin_196_contig113_13628_14503_+) or (bin_196_contig113_23162_23335_-) or (bin_196_contig113_23328_23756_-) or (bin_196_contig113_14571_14843_+) or (bin_196_contig113_22540_23157_-).
- a uridine34 in tRNA + a [protein]-S-sulfanyl-L-cysteine + ATP + a reduced two electron carrier -> a 2-thiouridine34 in tRNA + a [protein]-L-cysteine + AMP + diphosphate + an oxidized electron carrier + H+ in the cytosol. RXN-16820, encoded by (bin_196_contig16_9744_9950_-) or (bin_196_contig16_9290_9652_-) or (bin_196_contig16_10057_10599_-).
- an S-(1-hydroxy-2-oxopropyl)-[protein]-L-cysteine + H2O <-> a [protein]-L-cysteine + (R)-lactate + H+ in the cytosol. RXN-17634, encoded by (bin_196_contig39_1798_1947_+) or (bin_196_contig57_7788_7919_-) or (bin_196_contig39_1608_1760_+).
- an Nω-(1-hydroxy-2-oxopropyl)-[protein]-L-arginine + H2O <-> a [protein]-L-arginine + (R)-lactate + H+ in the cytosol. RXN-17630, encoded by (bin_196_contig39_1798_1947_+) or (bin_196_contig57_7788_7919_-) or (bin_196_contig39_1608_1760_+).
- (R)-lactate + H+ <-> (R)-lactic acid in the cytosol. RXN-22604, no gene assigned.
- (R)-lactic acid <-> (S)-lactic acid in the cytosol. LacR, no gene assigned.
- methylglyoxal + a [protein]-L-arginine -> an Nω-(1-hydroxy-2-oxopropyl)-[protein]-L-arginine in the cytosol. RXN-17629, no gene assigned.
- an Nω-(1-hydroxy-2-oxopropyl)-[protein]-L-arginine -> a [protein]-L-lysine-N-2-(4,5-dihydro-4-methyl-1H-imidazol-4,5-diol) + H+ in the cytosol. RXN-17635, no gene assigned.
- a [protein]-L-lysine-N-2-(4,5-dihydro-4-methyl-1H-imidazol-4,5-diol) -> a [protein]-L-lysine-N-2-(4,5-dihydro-4-methyl-1H-imidazol-5-one) + H2O in the cytosol. RXN-17636, no gene assigned.
- methylglyoxal + a [protein]-L-cysteine -> an S-(1-hydroxy-2-oxopropyl)-[protein]-L-cysteine in the cytosol. RXN-17633, no gene assigned.
- formate + 2 an oxidized ferredoxin [iron-sulfur] cluster -> CO2 + H+ + 2 a reduced ferredoxin [iron-sulfur] cluster in the cytosol. FDH-H, no gene assigned.
- H2 + 2 an oxidized ferredoxin [iron-sulfur] cluster <-> 2 a reduced ferredoxin [iron-sulfur] cluster + 2 H+ in the cytosol. hydrogenase, no gene assigned.
- (E)-4-hydroxy-3-methylbut-2-en-1-yl diphosphate + 2 an oxidized ferredoxin [iron-sulfur] cluster + H2O <-> 2-C-methyl-D-erythritol-2,4-cyclodiphosphate + 2 a reduced ferredoxin [iron-sulfur] cluster + H+ in the cytosol. (E)-4-hydroxy-3-methylbut-2-en-1-yl-diphosphate:oxidized ferredoxin oxidoreductase, encoded by (bin_196_contig97_6777_7301_+) or (bin_196_contig97_7467_7658_+) or (bin_196_contig97_6536_6793_+).
- a [ThiI sulfur-carrier protein]-S-sulfanyl-L-cysteine + a uracil in tRNA + ATP + 2 a reduced ferredoxin [iron-sulfur] cluster + H+ -> a 4-thiouracil in tRNA + a [ThiI sulfur-carrier protein]-L-cysteine + AMP + diphosphate + 2 an oxidized ferredoxin [iron-sulfur] cluster in the cytosol. RXN-18388, encoded by (bin_196_contig57_6373_6996_+) or (bin_196_contig57_5797_6249_+) or (bin_196_contig57_7005_7175_+).
- an [L-cysteine desulfurase]-S-sulfanyl-L-cysteine + a [ThiI sulfur-carrier protein]-L-cysteine <-> an [L-cysteine desulfurase]-L-cysteine + a [ThiI sulfur-carrier protein]-S-sulfanyl-L-cysteine in the cytosol. RXN-14382, no gene assigned.
- formate + CTP + H+ -> dCTP + CO2 + H2O in the cytosol. RXN0-723, encoded by bin_196_contig94_7746_9155_+.
- formate + a ribonucleoside triphosphate + H+ -> a 2'-deoxyribonucleoside 5'-triphosphate + CO2 + H2O in the cytosol. RIBONUCLEOSIDE-TRIP-REDUCT-RXN, encoded by bin_196_contig94_7746_9155_+.
- a 2'-deoxyribonucleoside 5'-triphosphate + a deoxyribonucleic acid -> a deoxyribonucleic acid + 2 phosphate in the cytosol. RXN-20927, encoded by (bin_196_contig17_2_340_+) or (bin_196_contig76_12774_13148_-) or (bin_196_contig76_14407_14646_-) or (bin_196_contig106_513_1931_+) or (bin_196_contig109_19113_20105_+) or (bin_196_contig78_3061_3414_-) or (bin_196_contig76_13174_13650_-) or (bin_196_contig100_4875_6137_+) or (bin_196_contig60_10612_10995_-) or (bin_196_contig78_4179_4592_-) or (bin_196_contig100_4217_4993_+) or (bin_196_contig9_8960_9109_-) or (bin_196_contig74_657_1067_-) or (bin_196_contig20_719_1006_+) or (bin_196_contig78_3608_3916_-) or (bin_196_contig76_14151_14414_-) or (bin_196_contig76_12365_12790_-) or (bin_196_contig20_1048_1326_+) or (bin_196_contig9_8324_8740_-) or (bin_196_contig39_16055_16351_-) or (bin_196_contig60_11074_11304_-) or (bin_196_contig39_16372_16761_-) or (bin_196_contig20_1407_1643_+) or (bin_196_contig76_11189_12163_-) or (bin_196_contig78_4596_5453_-) or (bin_196_contig100_3373_4287_+) or (bin_196_contig92_1_297_-) or (bin_196_contig76_13676_14188_-) or (bin_196_contig108_2_982_+).
- a 2'-deoxyribonucleoside 5'-triphosphate + a deoxyribonucleic acid -> diphosphate + a deoxyribonucleic acid in the cytosol. DNA-DIRECTED-DNA-POLYMERASE-RXN, encoded by (bin_196_contig17_2_340_+) or (bin_196_contig76_12774_13148_-) or (bin_196_contig76_14407_14646_-) or (bin_196_contig106_513_1931_+) or (bin_196_contig109_19113_20105_+) or (bin_196_contig78_3061_3414_-) or (bin_196_contig76_13174_13650_-) or (bin_196_contig100_4875_6137_+) or (bin_196_contig60_10612_10995_-) or (bin_196_contig78_4179_4592_-) or (bin_196_contig100_4217_4993_+) or (bin_196_contig9_8960_9109_-) or (bin_196_contig74_657_1067_-) or (bin_196_contig20_719_1006_+) or (bin_196_contig78_3608_3916_-) or (bin_196_contig76_14151_14414_-) or (bin_196_contig76_12365_12790_-) or (bin_196_contig20_1048_1326_+) or (bin_196_contig9_8324_8740_-) or (bin_196_contig39_16055_16351_-) or (bin_196_contig60_11074_11304_-) or (bin_196_contig39_16372_16761_-) or (bin_196_contig20_1407_1643_+) or (bin_196_contig76_11189_12163_-) or (bin_196_contig78_4596_5453_-) or (bin_196_contig100_3373_4287_+) or (bin_196_contig92_1_297_-) or (bin_196_contig76_13676_14188_-) or (bin_196_contig108_2_982_+).